One subsystem of KBase model GCF_000020905.1, a genome-scale metabolic model of Desulfurococcus amylolyticus 1221n: 13 reactions and 15 genes.
The model file names no subsystems; reactions are grouped by the subsystem or pathway that their identifiers have in BiGG, VMH, KEGG or MetaCyc, so a group may be only a fragment of its pathway.

reaction | equation | compartment | EC | gene rule | PMID
Sarcosine:oxygen oxidoreductase (demethylating) | H2O + O2 + Sarcosine ⇌ H2O2 + Glycine + Formaldehyde | cytosol | 1.5.3.1 | DKAM_RS00990 and DKAM_RS01005 and DKAM_RS04165 | -
5,10-Methylenetetrahydrofolate:glycine hydroxymethyltransferase | H2O + Glycine + 5-10-Methylenetetrahydrofolate ⇌ L-Serine + Tetrahydrofolate | cytosol | 2.1.2.1 | glyA [DKAM_RS01425] | -
S-aminomethyldihydrolipoylprotein:(6S)-tetrahydrofolate aminomethyltransferase (ammonia-forming) | Tetrahydrofolate + S-Aminomethyldihydrolipoylprotein → NH3 + 5-10-Methylenetetrahydrofolate + Dihydrolipolprotein | cytosol | 2.1.2.10 | gcvT [DKAM_RS01420] and gcvH [DKAM_RS01430] | -
dihydrolipoylprotein:NAD+ oxidoreductase | NAD + Dihydrolipolprotein ⇌ NADH + H+ + Lipoylprotein | cytosol | 1.8.1.4 | gcvH [DKAM_RS01430] or (gcvPB [DKAM_RS01410] and gcvH [DKAM_RS01430] and gcvPA [DKAM_RS01415]) | -
glycine:lipoylprotein oxidoreductase (decarboxylating and acceptor-aminomethylating) | Glycine + H+ + Lipoylprotein → CO2 + S-Aminomethyldihydrolipoylprotein | cytosol | 1.4.4.2 | gcvPB [DKAM_RS01410] or gcvPA [DKAM_RS01415] | -
Acetyl-CoA:glycine C-acetyltransferase | Acetyl-CoA + Glycine ⇌ CoA + L-2-Amino-acetoacetate | cytosol | 2.3.1.29 | DKAM_RS03865 | -
O-phospho-L-serine phosphohydrolase | H2O + phosphoserine → Phosphate + L-Serine | cytosol | 3.1.3.3 | DKAM_RS03815 and DKAM_RS04395 | -
O-phospho-L-homoserine phosphate-lyase (adding water;L-threonine-forming) | H2O + O-Phospho-L-homoserine → Phosphate + L-Threonine | cytosol | 4.2.3.1, 4.2.99.2 | DKAM_RS02300 and DKAM_RS02925 and DKAM_RS06320 | -
L-threonine ammonia-lyase (2-oxobutanoate-forming) | L-Threonine → NH3 + 2-Oxobutyrate | cytosol | 4.3.1.19 | - | -
3-Phospho-D-glycerate:NAD+ 2-oxidoreductase | NAD + 3-Phosphoglycerate ⇌ NADH + H+ + 3-Phosphonooxypyruvate | cytosol | 1.1.1.95 | DKAM_RS04055 | -
S-Adenosyl-L-methionine:glycine N-methyltransferase | S-Adenosyl-homocysteine + H+ + Sarcosine → S-Adenosyl-L-methionine + Glycine | cytosol | 2.1.1.156, 2.1.1.162, 2.1.1.20 | - | -
ATP:L-aspartate 4-phosphotransferase | ATP + L-Aspartate → ADP + 4-Phospho-L-aspartate | cytosol | 2.7.2.4 | - | -
L-Aspartate-4-semialdehyde:NADP+ oxidoreductase (phosphorylating) | NADPH + H+ + 4-Phospho-L-aspartate → NADP + Phosphate + L-Aspartate4-semialdehyde | cytosol | 1.2.1.11 | - | -

Genes: gcvH, gcvPB, gcvPA, glyA, DKAM_RS00990, DKAM_RS01005, DKAM_RS04165, DKAM_RS03815, DKAM_RS04395, DKAM_RS02300, DKAM_RS02925, DKAM_RS06320, DKAM_RS04055, gcvT, DKAM_RS03865

Subsystem: Glycine, serine and threonine metabolism